AGORA 1.03 Staphylococcus xylosus DMB3-Bh1: Fatty acid oxidation
Organism: Staphylococcus xylosus DMB3-Bh1
9 reactions and 11 genes.

1. acetyl-CoA C-acyltransferase (butanoyl-CoA) (r), EC 2.3.1.16, 2.3.1.9
   Acetyl-CoA + Butanoyl-CoA ⇌ 3-Oxohexanoyl-CoA + Coenzyme A  (cytosol)
   Genes: (g.245259.CDS.2254 or g.245259.CDS.2055 or g.245259.CDS.25) or (g.245259.CDS.2254 or g.245259.CDS.25)

2. acetyl-CoA C-acyltransferase (hexanoyl-CoA) (r), EC 2.3.1.9
   Acetyl-CoA + Hexanoyl-CoA (n-C6:0CoA) ⇌ 3-Oxooctanoyl-CoA + Coenzyme A  (cytosol)
   Genes: g.245259.CDS.25 or g.245259.CDS.2055 or g.245259.CDS.2254

3. acetyl-CoA C-acyltransferase (octanoyl-CoA) (r), EC 2.3.1.16, 2.3.1.9
   Acetyl-CoA + Octanoyl-CoA (n-C8:0CoA) ⇌ 3-Oxodecanoyl-CoA + Coenzyme A  (cytosol)
   Genes: g.245259.CDS.2254 or g.245259.CDS.2055 or g.245259.CDS.25

4. acetyl-CoA C-acyltransferase (decanoyl-CoA) (r), EC 2.3.1.9
   Acetyl-CoA + Decanoyl-CoA (n-C10:0CoA) ⇌ 3-Oxododecanoyl-CoA + Coenzyme A  (cytosol)
   Genes: g.245259.CDS.25 or g.245259.CDS.2055 or g.245259.CDS.2254

5. acetyl-CoA C-acyltransferase (dodecanoyl-CoA) (r), EC 2.3.1.16, 2.3.1.9
   Acetyl-CoA + Dodecanoyl-CoA (n-C12:0CoA) ⇌ 3-Oxotetradecanoyl-CoA + Coenzyme A  (cytosol)
   Genes: g.245259.CDS.25 or g.245259.CDS.2055 or g.245259.CDS.2254

6. acetyl-CoA C-acyltransferase (tetradecanoyl-CoA) (r), EC 2.3.1.155, 2.3.1.16, 2.3.1.9
   Acetyl-CoA + Tetradecanoyl-CoA (n-C14:0CoA) ⇌ 3-oxopalmitoyl-CoA(4-) + Coenzyme A  (cytosol)
   Genes: g.245259.CDS.25 or g.245259.CDS.2055 or g.245259.CDS.2254

7. Acetyl Coenzyme A Carboxylase, EC 6.4.1.2
   Acetyl-CoA + ATP + Bicarbonate → ADP + proton + Malonyl-CoA + hydrogenphosphate  (cytosol)
   Genes: g.245259.CDS.1748 or g.245259.CDS.1625

8. Malonyl Coenzyme A-Acp Transacylase, EC 2.3.1.-, 2.3.1.0, 2.3.1.39
   acyl carrier protein + Malonyl-CoA ⇌ Coenzyme A + Malonyl-[acyl-carrier protein]  (cytosol)
   Genes: g.245259.CDS.1655 or g.245259.CDS.2292 or g.245259.CDS.143

9. Acetyl Coenzyme A Acp Transacylase, EC 2.3.1.-, 2.3.1.179, 2.3.1.180
   acyl carrier protein + Acetyl-CoA ⇌ Acetyl-ACP + Coenzyme A  (cytosol)
   Genes: (g.245259.CDS.1704 or g.245259.CDS.2150) and g.245259.CDS.1911